# 2-Oxocarboxylic acid metabolism - Streptococcus agalactiae 09mas018883
KEGG pathway sagm01210
Organism: Streptococcus agalactiae 09mas018883 (Prokaryotes > Bacteria > Bacilli > Streptococcus)
Derived from the reference map by orthology, which does not show that the pathway is active here.
Class: Pathway map

2-Oxocarboxylic acids, also called 2-oxo acids and alpha-keto acids, are the most elementary set of metabolites that includes pyruvate (2-oxopropanoate), 2-oxobutanoate, oxaloacetate (2-oxosuccinate) and 2-oxoglutarate. This diagram illustrates the architecture of chain extension and modification reaction modules for 2-oxocarboxylic acids. The chain extension module RM001 is a tricarboxylic pathway where acetyl-CoA derived carbon is used to extend the chain length by one. The chain modification modules RM002 (including RM032) and RM033, together with a reductive amination step (RC00006 or RC00036), generate basic and branched-chain amino acids, respectively. The modification module RM030 is used in the biosynthesis of glucosinolates, a class of plant secondary metabolites, for conversion to oxime followed by addition of thio-glucose moiety. Furthermore, the chain extension from 2-oxoadipate to 2-oxosuberate is followed by coenzyme B biosynthesis in methonogenic archaea.

[Reactions]
* Pyruvate => (S)-2-Acetolactate. (S)-2-Acetolactate + CO2 <=> 2 Pyruvate (R00226, EC 2.2.1.6). Catalysed by acetolactate synthase I/II/III large subunit: BSA_12710.
* 3-Methyl-2-oxobutanoic acid <=> L-Valine. L-Valine + 2-Oxoglutarate <=> 3-Methyl-2-oxobutanoic acid + L-Glutamate (R01214, EC 2.6.1.42). Catalysed by branched-chain amino acid aminotransferase: BSA_12300.
* 2-Oxobutanoate => (S)-2-Aceto-2-hydroxybutanoate. Pyruvate + 2-Oxobutanoate <=> (S)-2-Aceto-2-hydroxybutanoate + CO2 (R08648, EC 2.2.1.6). Catalysed by acetolactate synthase I/II/III large subunit: BSA_12710.
* (S)-3-Methyl-2-oxopentanoic acid <=> L-Isoleucine. L-Isoleucine + 2-Oxoglutarate <=> (S)-3-Methyl-2-oxopentanoic acid + L-Glutamate (R02199, EC 2.6.1.42). Catalysed by branched-chain amino acid aminotransferase: BSA_12300.
* L-Aspartate => 4-Phospho-L-aspartate. ATP + L-Aspartate <=> ADP + 4-Phospho-L-aspartate (R00480, EC 2.7.2.4). Catalysed by aspartate kinase: BSA_4190.
* 4-Phospho-L-aspartate => L-Aspartate 4-semialdehyde. L-Aspartate 4-semialdehyde + Orthophosphate + NADP+ <=> 4-Phospho-L-aspartate + NADPH + H+ (R02291, EC 1.2.1.11). Catalysed by aspartate-semialdehyde dehydrogenase: BSA_11250.
* 2-Oxoglutarate <=> L-Glutamate. L-Alanine + 2-Oxoglutarate <=> Pyruvate + L-Glutamate (R00258, EC 2.6.1.2). Catalysed by alanine-synthesizing transaminase: BSA_17340.
* 2-Oxoglutarate => Succinyl-CoA. 2-Oxoglutarate + CoA + NAD+ <=> Succinyl-CoA + CO2 + NADH + H+ (R08549, EC 1.2.1.105). Catalysed by dihydrolipoyl dehydrogenase: BSA_9690.
* 2-Oxoadipate => Glutaryl-CoA. 2-Oxoadipate + CoA + NAD+ <=> Glutaryl-CoA + CO2 + NADH + H+ (R01933, EC 1.2.1.-). Catalysed by dihydrolipoyl dehydrogenase: BSA_9690.
* Pyruvate => Acetyl-CoA. Pyruvate + CoA + NAD+ <=> Acetyl-CoA + CO2 + NADH + H+ (R00209, EC 1.2.1.104). Catalysed by pyruvate dehydrogenase E1 component subunit alpha: BSA_9660; pyruvate dehydrogenase E1 component subunit beta: BSA_9670; dihydrolipoyl dehydrogenase: BSA_9690; pyruvate dehydrogenase E2 component (dihydrolipoyllysine-residue acetyltransferase): BSA_9680.
* (S)-2-Acetolactate => (R)-Acetoin. (S)-2-Acetolactate <=> (R)-Acetoin + CO2 (R02948, EC 4.1.1.5). Catalysed by acetolactate decarboxylase: BSA_12700.
* 3-Methyl-2-oxobutanoic acid => 2-Methylpropanoyl-CoA. 3-Methyl-2-oxobutanoic acid + CoA + NAD+ <=> 2-Methylpropanoyl-CoA + CO2 + NADH + H+ (R01210, EC 1.2.1.25). Catalysed by dihydrolipoyl dehydrogenase: BSA_9690.
* 2-Oxobutanoate <=> (S)-2-Aminobutanoate. (S)-2-Aminobutanoate + 2-Oxoglutarate <=> 2-Oxobutanoate + L-Glutamate (R10991, EC 2.6.1.42). Catalysed by branched-chain amino acid aminotransferase: BSA_12300.
* (S)-3-Methyl-2-oxopentanoic acid => (S)-2-Methylbutanoyl-CoA. (S)-3-Methyl-2-oxopentanoic acid + CoA + NAD+ <=> (S)-2-Methylbutanoyl-CoA + CO2 + NADH + H+ (R03171, EC 1.2.1.25). Catalysed by dihydrolipoyl dehydrogenase: BSA_9690.
* 4-Methyl-2-oxopentanoate <=> L-Leucine. L-Leucine + 2-Oxoglutarate <=> 4-Methyl-2-oxopentanoate + L-Glutamate (R01090, EC 2.6.1.42). Catalysed by branched-chain amino acid aminotransferase: BSA_12300.
* 4-Methyl-2-oxopentanoate => 3-Methylbutanoyl-CoA. 4-Methyl-2-oxopentanoate + CoA + NAD+ <=> 3-Methylbutanoyl-CoA + CO2 + NADH + H+ (R01651, EC 1.2.1.25). Catalysed by dihydrolipoyl dehydrogenase: BSA_9690.
* Links 2-Oxo-5-methylthiopentanoic acid and Homomethionine. 2-Oxo-5-methylthiopentanoic acid + L-Amino acid <=> Homomethionine + 2-Oxo acid (R08622, EC 2.6.1.-). Catalysed by branched-chain amino acid aminotransferase: BSA_12300.
* Links 2-Oxo-6-methylthiohexanoic acid and Dihomomethionine. 2-Oxo-6-methylthiohexanoic acid + L-Amino acid <=> Dihomomethionine + 2-Oxo acid (R08626, EC 2.6.1.-). Catalysed by branched-chain amino acid aminotransferase: BSA_12300.

[Modules complete in this genome]
* Pyruvate oxidation, pyruvate => acetyl-CoA (M00307)

[Related pathways]
* Citrate cycle (TCA cycle); Arginine biosynthesis; Alanine, aspartate and glutamate metabolism; Glycine, serine and threonine metabolism; Cysteine and methionine metabolism; Valine, leucine and isoleucine biosynthesis; Lysine biosynthesis; Lysine degradation; Pyruvate metabolism; Propanoate metabolism; Methane metabolism
